Gut microbiome atlas model msp_0282: Citrate cycle (TCA cycle)
Organism: Ruminococcus sp. CAG:330 (metagenomic species pangenome msp_0282)
9 reactions.
The model file names no subsystems; reactions are grouped by the subsystem or pathway that their identifiers have in BiGG, VMH, KEGG or MetaCyc, so a group may be only a fragment of its pathway.

- H+ + Oxalosuccinate => CO2 + 2-Oxoglutarate in the cytosol. Oxalosuccinate:NADP+ oxidoreductase (decarboxylating) (EC 1.1.1.42), no gene assigned.
- CoA + 2-Oxoglutarate + 2 Oxidizedferredoxin => CO2 + 2 H+ + Succinyl-CoA + 2 Reducedferredoxin in the cytosol. 2-oxoglutarate:ferredoxin oxidoreductase (decarboxylating) (EC 1.2.7.3), no gene assigned.
- ATP + Pyruvate + H2CO3 <=> ADP + Phosphate + Oxaloacetate + H+ in the cytosol. Pyruvate:carbon-dioxide ligase (ADP-forming) (EC 6.4.1.1), no gene assigned.
- H2O + Acetyl-CoA + Oxaloacetate => CoA + H+ + Citrate in the cytosol. Citrate oxaloacetate-lyase ((pro-3S)-CH2COO- -> acetyl-CoA) (EC 2.3.3.1, 2.3.3.3, 4.1.3.7), no gene assigned.
- Citrate <=> H2O + cis-Aconitate in the cytosol. citrate hydro-lyase (EC 4.2.1.3, 4.2.1.4), no gene assigned.
- Isocitrate <=> H2O + cis-Aconitate in the cytosol. isocitrate hydro-lyase (EC 4.2.1.3), no gene assigned.
- L-Malate <=> H2O + Fumarate in the cytosol. (S)-Malate hydro-lyase (EC 4.2.1.2), no gene assigned.
- Succinate + Q <=> Fumarate + QH2 in the cytosol. Succinate:ubiquinone oxidoreductase (EC 1.3.5.1), no gene assigned.
- NADPH + H+ + Oxalosuccinate => NADP + Isocitrate in the cytosol. Isocitrate:NADP+ oxidoreductase (decarboxylating) (EC 1.1.1.42), no gene assigned.